Aromatic Compounds Degradation, B Ketoadipate pathway in an organism or community that the file does not name
Subsystem of (+DemandPHBrxns)_Model (EnuhBlaise/Halomonas-elongata-Genome-Scale-Model), a genome-scale metabolic model of an organism or community that the file does not name. It holds 20 reactions and 18 genes.
The model file names no subsystems; reactions are grouped by the subsystem or pathway that their identifiers have in BiGG, VMH, KEGG or MetaCyc, so a group may be only a fragment of its pathway.

1. 4-Coumarate:Coa Ligase (AMP-Forming), EC 6.2.1.12
   ATP + Coenzyme A + Trans 4 Hydroxycinnamate => AMP + Diphosphate + P coumaroyl CoA C30H38N7O18P3S1  (cytosol)
   Genes: fig_6666666_879901_peg_3272

2. Enoyl CoA hydratasealdolase
   H2O + P coumaroyl CoA C30H38N7O18P3S1 => Acetyl-CoA + 4-Hydroxybenzaldehyde  (cytosol)

3. 4 hydroxybenzoate NADPHoxygen oxidoreductase  3 hydroxylating, EC 1.14.13.33
   4-Hydroxybenzoate + H+ + Nicotinamide adenine dinucleotide phosphate - reduced + O2 => H2O + Nicotinamide adenine dinucleotide phosphate + 3,4-Dihydroxybenzoate  (cytosol)
   Genes: fig_6666666_879901_peg_3248

4. Protocatechuate 3 4 dioxygenase, EC 1.13.11.3
   O2 + 3,4-Dihydroxybenzoate => 2 H+ + Cis,cis-Butadiene-1,2,4-tricarboxylate  (cytosol)
   Genes: fig_6666666_879901_peg_3276 and fig_6666666_879901_peg_3277

5. MUCCY kt, EC 5.5.1.2
   H+ + Cis,cis-Butadiene-1,2,4-tricarboxylate => 4-Carboxymuconolactone  (cytosol)
   Genes: fig_6666666_879901_peg_3283

6. Benzoate 1,2-dioxygenase, EC 1.14.12.10
   H+ + Nicotinamide adenine dinucleotide - reduced + O2 + Benzoate => Nicotinamide adenine dinucleotide + Cis-1,2-Dihydroxycyclohexa-3,5-diene-1-carboxylate  (cytosol)
   Genes: (fig_6666666_879901_peg_3238 and fig_6666666_879901_peg_3239) or (fig_6666666_879901_peg_1271 and fig_6666666_879901_peg_3238 and fig_6666666_879901_peg_3239) or (fig_6666666_879901_peg_3238 and fig_6666666_879901_peg_3239 and fig_6666666_879901_peg_3240)

7. 1,2-dihydrodihydroxybenzoate dehydrogenase, EC 1.3.1.25
   Nicotinamide adenine dinucleotide + Cis-1,2-Dihydroxycyclohexa-3,5-diene-1-carboxylate => CO2 + Nicotinamide adenine dinucleotide - reduced + Catechol  (cytosol)
   Genes: fig_6666666_879901_peg_3237

8. Catechol 1,2-dioxygenase;, EC 1.13.11.1
   O2 + Catechol => 2 H+ + Cis,cis-Muconate  (cytosol)
   Genes: fig_6666666_879901_peg_1266

9. Muconate cycloisomerase, EC 5.5.1.1
   H+ + Cis,cis-Muconate <=> Mucolactone  (cytosol)
   Genes: fig_6666666_879901_peg_1268

10. Mucolactone isomerase, EC 5.3.3.4
   Mucolactone <=> 5-Oxo-4,5-dihydrofuran-2-acetate  (cytosol)
   Genes: fig_6666666_879901_peg_3242

11. 3-oxoadipate enol-lactone hydrolase, EC 3.1.1.24
   H2O + 5-Oxo-4,5-dihydrofuran-2-acetate => H+ + 3-Oxoadipate  (cytosol)
   Genes: fig_6666666_879901_peg_3279

12. 3-oxoadipate CoA-transferase, EC 2.8.3.6
   Succinyl-CoA + 3-Oxoadipate => 3-Oxoadipyl-CoA + Succinate  (cytosol)

13. Feruloyl coenzyme A synthetase  AMP forming, EC 6.2.1.12
   ATP + Coenzyme A + 3,4-Dihydroxy-trans-cinnamate => AMP + Diphosphate + Caffeoyl-CoA  (cytosol)
   Genes: fig_6666666_879901_peg_3272

14. Enoyl CoA hydratasealdolase
   H2O + Caffeoyl-CoA => Acetyl-CoA + 3,4-dihydroxybenzaldehyde  (cytosol)

15. VNDH 3
   H2O + Nicotinamide adenine dinucleotide + 3,4-dihydroxybenzaldehyde => 2 H+ + Nicotinamide adenine dinucleotide - reduced + 3,4-Dihydroxybenzoate  (cytosol)
   Genes: fig_6666666_879901_peg_3251

16. Dehydroshikimate dehydratase, EC 4.2.1.118
   3-Dehydroshikimate => H2O + 3,4-Dihydroxybenzoate  (cytosol)
   Genes: fig_6666666_879901_peg_3294

17. Feruloyl coenzyme A synthetase  AMP forming, EC 6.2.1.34
   ATP + Coenzyme A + Ferulate => AMP + Diphosphate + Feruloyl-CoA  (cytosol)
   Genes: fig_6666666_879901_peg_3272

18. Enoyl coa hydratasealdolase, EC 4.1.2.41
   H2O + Feruloyl-CoA => Acetyl-CoA + Vanillin  (cytosol)

19. VanillinNAD oxidoreductase, EC 1.2.1.67
   H2O + Nicotinamide adenine dinucleotide + Vanillin => 2 H+ + Nicotinamide adenine dinucleotide - reduced + Vanillate  (cytosol)
   Genes: fig_6666666_879901_peg_3251

20. Vanillateoxygen oxidoreductase  demethylating, EC 1.14.13.82
   H+ + Nicotinamide adenine dinucleotide - reduced + O2 + Vanillate => Formaldehyde + H2O + Nicotinamide adenine dinucleotide + 3,4-Dihydroxybenzoate  (cytosol)
   Genes: fig_6666666_879901_peg_3256 and fig_6666666_879901_peg_3257